Pentose phosphate pathway in Bifidobacterium animalis lactis V9
Subsystem of AGORA2 Bifidobacterium animalis lactis V9, a genome-scale metabolic model of Bifidobacterium animalis lactis V9, version 2.01. It holds 17 reactions and 13 genes.

1. Deoxyribokinase (DRBK), EC 2.7.1.15
   ATP + 2-deoxy-D-ribose -> 2-deoxy-D-ribose 5-phosphate(2-) + ADP + H+  (cytosol)
   Genes: 573236.5.peg.1505

2. Sedoheptulose 1,7-bisphosphate D-glyceraldehyde-3-phosphate-lyase (FBA3), EC 4.1.2.13
   Sedoheptulose 1,7-bisphosphate <-> Dihydroxyacetone phosphate + D-Erythrose 4-phosphate  (cytosol)
   Genes: 573236.5.peg.128

3. Transaldolase (TALA), EC 2.2.1.2
   Glyceraldehyde 3-phosphate + Sedoheptulose 7-phosphate <-> D-Erythrose 4-phosphate + D-Fructose 6-phosphate  (cytosol)
   Genes: 573236.5.peg.848

4. Transketolase (TKT2), EC 2.2.1.1
   D-Erythrose 4-phosphate + D-xylulose 5-phosphate(2-) <-> D-Fructose 6-phosphate + Glyceraldehyde 3-phosphate  (cytosol)
   Genes: 573236.5.peg.847

5. Transketolase (TKT1), EC 2.2.1.1
   alpha-D-Ribose 5-phosphate + D-xylulose 5-phosphate(2-) <-> Glyceraldehyde 3-phosphate + Sedoheptulose 7-phosphate  (cytosol)
   Genes: 573236.5.peg.847

6. beta-D-Glucose-6-phosphateNADP+ 1-oxoreductase (G6PBDH), EC 1.1.1.49
   beta-D-glucose 6-phosphate + NADP+ <-> 6-phospho-D-glucono-1,5-lactone + H+ + NADPH  (cytosol)
   Genes: 573236.5.peg.1049

7. Glucose 6-Phosphate Dehydrogenase (G6PDH2r), EC 1.1.1.363, 1.1.1.49
   D-Glucose 6-phosphate + NADP+ <-> 6-phospho-D-glucono-1,5-lactone + H+ + NADPH  (cytosol)
   Genes: 573236.5.peg.1049

8. 6-Phosphogluconolactonase (PGL), EC 3.1.1.31
   6-phospho-D-glucono-1,5-lactone + H2O -> 6-Phospho-D-gluconate + H+  (cytosol)
   Genes: 573236.5.peg.1051

9. Phosphogluconate Dehydrogenase (GND), EC 1.1.1.351, 1.1.1.44
   6-Phospho-D-gluconate + NADP+ -> CO2 + NADPH + D-ribulose 5-phosphate(2-)  (cytosol)
   Genes: 573236.5.peg.1052

10. Ribulose 5-Phosphate 3-Epimerase (RPE), EC 5.1.3.1
   D-ribulose 5-phosphate(2-) <-> D-xylulose 5-phosphate(2-)  (cytosol)
   Genes: 573236.5.peg.803

11. D-Xylulose 5-phosphate D-glyceraldehyde-3-phosphate-lyase (XU5PG3PL), EC 4.1.2.22
   phosphate + D-xylulose 5-phosphate(2-) -> Acetyl phosphate + Glyceraldehyde 3-phosphate + H2O  (cytosol)

12. Ribose-5-Phosphate Isomerase (RPI), EC 5.3.1.6
   alpha-D-Ribose 5-phosphate <-> D-ribulose 5-phosphate(2-)  (cytosol)
   Genes: 573236.5.peg.434

13. Ribokinase (RBK), EC 2.7.1.15
   ATP + D-ribose -> ADP + H+ + alpha-D-Ribose 5-phosphate  (cytosol)
   Genes: 573236.5.peg.1505

14. Phosphoribosylpyrophosphate Synthetase (PRPPS), EC 2.7.6.1
   ATP + alpha-D-Ribose 5-phosphate <-> AMP + H+ + 5-Phospho-alpha-D-ribose 1-diphosphate  (cytosol)
   Genes: 573236.5.peg.759 or 573236.5.peg.1504

15. D-Ribulokinase (RBK_D), EC 2.7.1.47
   ATP + D-ribulose -> ADP + H+ + D-ribulose 5-phosphate(2-)  (cytosol)
   Genes: 573236.5.peg.65

16. L-ribulokinase (L-ribulose) (RBK_L1), EC 2.7.1.16
   ATP + L-Ribulose -> ADP + H+ + L-Ribulose 5-phosphate  (cytosol)
   Genes: 573236.5.peg.65

17. Xylulokinase (XYLK), EC 2.7.1.17
   ATP + D-xylulose -> ADP + H+ + D-xylulose 5-phosphate(2-)  (cytosol)
   Genes: 573236.5.peg.533